Lactobacillus plantarum WJL (Tjmoutinho/Lactobacillus), a genome-scale metabolic model of Lactiplantibacillus plantarum WJL: subsystems with one or two reactions
The model file names no subsystems; reactions are grouped by the subsystem or pathway that their identifiers have in BiGG, VMH, KEGG or MetaCyc, so a group may be only a fragment of its pathway.

Biosynthesis of siderophore group nonribosomal peptides
- H2O + Isochorismate -> Pyruvate + 2,3-Dihydroxy-2,3-dihydrobenzoate in the cytosol. Isochorismate pyruvate-hydrolase (EC 3.3.2.1), encoded by 1350466_._3_._peg_._580.

Limonene and pinene degradation
- H2O + NAD + trans-2-Methyl-5-isopropylhexa-2,5-dienal <-> NADH + 2 H+ + trans-2-Methyl-5-isopropylhexa-2,5-dienoic acid in the cytosol. trans-2-Methyl-5-isopropylhexa-2,5-dienal dehydrogenase (EC 1.2.1.-), encoded by 1350466_._3_._peg_._2769.
- H2O + NAD + cis-2-Methyl-5-isopropylhexa-2,5-dienal <-> NADH + 2 H+ + cis-2-Methyl-5-isopropylhexa-2,5-dienoic acid in the cytosol. cis-2-Methyl-5-isopropylhexa-2,5-dienal dehydrogenase (EC 1.2.1.-), encoded by 1350466_._3_._peg_._2769.

S-adenosyl-L-methionine cycle I
- S-Ribosylhomocysteine -> Homocysteine + 4-5-dihydroxy-2-3-pentanedione in the cytosol. S-ribosylhomocysteine lyase (EC 4.4.1.21), encoded by 1350466_._3_._peg_._3117 or 1350466_._3_._peg_._53.

superpathway of purines degradation in plants
- H2O + H+ + Guanosine <-> NH3 + Xanthosine in the cytosol. Guanosine aminohydrolase (EC 3.5.4.15), encoded by 1350466_._3_._peg_._2782.

homospermidine biosynthesis
- Putrescine + Spermidine <-> 1,3-Propanediamine + Homospermidine in the cytosol. Spermidine:putrescine 4-aminobutyltransferase (propane-1,3-diamine-forming) (EC 2.5.1.44, 2.5.1.45), encoded by 1350466_._3_._peg_._898.

(aminomethyl)phosphonate degradation
- H2O + PPi -> 2 Phosphate + H+ in the cytosol. diphosphate phosphohydrolase (EC 3.6.1.1), encoded by 1350466_._3_._peg_._2274.

Tropane, piperidine and pyridine alkaloid biosynthesis
- 2 Putrescine <-> NH3 + Homospermidine in the cytosol. Putrescine:putrescine 4-aminobutyltransferase (ammonia-forming) (EC 2.5.1.44), encoded by 1350466_._3_._peg_._898.

Ascorbate and aldarate metabolism
- D-Mucic acid -> H2O + 5-Dehydro-4-deoxy-D-glucarate in the cytosol. galactarate hydro-lyase (5-dehydro-4-deoxy-D-glucarate-forming) (EC 4.2.1.42), encoded by 1350466_._3_._peg_._2018.
- Phosphate + H+ + GDP-L-galactose <-> GDP + L-Galactose 1-phosphate in the cytosol. rxn07493 (EC 2.7.7.-, 2.7.7.69), encoded by 1350466_._3_._peg_._2986.

2-deoxy-D-glucose 6-phosphate degradation
- NAD + 2-Deoxy-D-gluconate <-> NADH + H+ + 3-Dehydro-2-deoxy-D-gluconate in the cytosol. 2-deoxy-D-gluconate 3-dehydrogenase (EC 1.1.1.125), encoded by 1350466_._3_._peg_._1734.

Inositol phosphate metabolism
- H2O + Inositol 1-phosphate -> Phosphate + L-Inositol in the cytosol. 1D-myo-Inositol 1-phosphate phosphohydrolase (EC 3.1.3.25), encoded by 1350466_._3_._peg_._1453.
- H2O + Inositol 4-phosphate -> Phosphate + L-Inositol in the cytosol. 1D-myo-Inositol 4-phosphate phosphohydrolase (EC 3.1.3.25), encoded by 1350466_._3_._peg_._1453.

pyruvate fermentation to opines
- H2O + NAD + beta-Alanopine <-> NADH + Pyruvate + H+ + beta-Alanine in the cytosol. N-(D-1-carboxyethyl)-beta-alanine:NAD+ oxidoreductase (beta-alanine-forming) (EC 1.5.1.26), encoded by 1350466_._3_._peg_._2990.

L-proline biosynthesis II (from arginine)
- H2O + 2 H+ + Citrulline <-> CO2 + NH3 + Ornithine in the cytosol. L-Citrulline N5-carbamoyldihydrolase (EC 3.5.1.20), encoded by 1350466_._3_._peg_._1282 or 1350466_._3_._peg_._2583 or 1350466_._3_._peg_._2768 or 1350466_._3_._peg_._2844.

poly(ribitol phosphate) wall teichoic acid biosynthesis I (B. subtilis)
- UDP-N-acetyl-D-mannosamine + Undecaprenyl diphospho N-acetyl-glucosamine <-> UDP + N-Acetyl-beta-D-mannosaminyl-1,4-N-acetyl-D- glucosaminyldiphosphoundecaprenol in the cytosol. UDP-N-acetyl-D-mannosamine:N-acetyl-beta-D-glucosaminyldiphosphoundecaprenol beta-1,4-N-acetylmannosaminyltransferase (EC 2.4.1.187), encoded by 1350466_._3_._peg_._1304.

fructan biosynthesis
- 2 Sucrose <-> D-Glucose + 1F-beta-D-Fructosylsucrose in the cytosol. sucrose:sucrose 1'-beta-D-fructosyltransferase (EC 2.4.1.99), encoded by 1350466_._3_._peg_._1305 or 1350466_._3_._peg_._3058.

glycerol degradation I
- Glycerol [cytosol] <-> Glycerol [extracellular]. glycerol transport in/out via diffusion reversible, encoded by 1350466_._3_._peg_._1024 or 1350466_._3_._peg_._2031 or 1350466_._3_._peg_._2425 or 1350466_._3_._peg_._3203 or 1350466_._3_._peg_._971.

citrate lyase activation
- ATP + Dephospho-CoA <-> Adenine + 2'-(5''-triphosphoribosyl)-3'-dephospho-CoA in the cytosol. ATP:3'-dephospho-CoA 5-triphosphoribosyltransferase (EC 2.4.2.52, 2.7.8.25), encoded by 1350466_._3_._peg_._2678.

Clavulanic acid biosynthesis
- L-Arginine + Glyceraldehyde3-phosphate <-> Phosphate + H+ + L-N2-(2-Carboxyethyl)arginine in the cytosol. rxn03762 (EC 2.5.1.66), encoded by 1350466_._3_._peg_._2379 or 1350466_._3_._peg_._3149.

Synthesis and degradation of ketone bodies
- H2O + Acetyl-CoA + Acetoacetyl-CoA -> CoA + H+ + HMG-CoA in the cytosol. acetyl-CoA:acetoacetyl-CoA C-acetyltransferase (thioester-hydrolysing, carboxymethyl-forming) (EC 2.3.3.10, 4.1.3.5), encoded by 1350466_._3_._peg_._312.

Arachidonic acid metabolism
- 2 GSH + 15(S)-HPETE <-> H2O + Oxidized glutathione + 15(S)-HETE in the cytosol. Glutathione: 15-HPETE oxidoreductase (EC 1.11.1.9), encoded by 1350466_._3_._peg_._2743.
- 2 GSH + 5(S)-HPETE <-> H2O + Oxidized glutathione + 5-HETE in the cytosol. Glutathione: 5-HPETE oxidoreductase (EC 1.11.1.9), encoded by 1350466_._3_._peg_._2743.

Ether lipid metabolism
- CMP + 2 H+ + Plasmenylethanolamine <-> CDPethanolamine + 1-Alkenyl-2-acylglycerol in the cytosol. rxn07261 (EC 2.7.8.1), encoded by 1350466_._3_._peg_._1407.
- CDPethanolamine + 1-Alkyl-2-acylglycerol <-> CMP + 2 H+ + 1-Alkyl-2-acylglycerophosphoethanolamine in the cytosol. CDPethanolamine:1-alkyl-2-acylglycerol ethanolaminephosphotransferase (EC 2.7.8.1), encoded by 1350466_._3_._peg_._1407.

Lipoic acid metabolism
- ATP + Lipoate <-> PPi + Lipoyl-AMP in the cytosol. ATP:lipoate adenylyltransferase (EC 2.7.7.63), encoded by 1350466_._3_._peg_._816 or 1350466_._3_._peg_._891.

succinoglycan biosynthesis
- UDP-galactose + Undecaprenylphosphate <-> UMP + alpha-D-Galactosyl-diphosphoundecaprenol in the cytosol. UDP galactose:undecaprenyl-phosphate galactose phosphotransferase (EC 2.7.8.6), encoded by 1350466_._3_._peg_._2654 or 1350466_._3_._peg_._275.

Polycyclic aromatic hydrocarbon degradation
- H2O + NAD + 1-Hydroxy-2-naphthaldehyde <-> NADH + 2 H+ + 1-Hydroxy-2-naphthoate in the cytosol. rxn03921 (EC 1.2.1.-), encoded by 1350466_._3_._peg_._2769.
- H2O + NAD + o-Formylbenzoic acid <-> NADH + 2 H+ + Phthalate in the cytosol. 2-formylbenzoate:NAD+ oxidoreductase (EC 1.2.1.78), encoded by 1350466_._3_._peg_._2769.

Chloroalkane and chloroalkene degradation
- NAD + trans-3-Chloro-2-propene-1-ol <-> NADH + H+ + 3-Chloroallyl aldehyde in the cytosol. trans-3-Chloro-2-propene-1-ol:NAD+ oxidoreductase (EC 1.1.1.1), encoded by 1350466_._3_._peg_._1127 or 1350466_._3_._peg_._1979 or 1350466_._3_._peg_._2539 or 1350466_._3_._peg_._3335 or 1350466_._3_._peg_._575.
- NAD + cis-3-Chloro-2-propene-1-ol <-> NADH + H+ + cis-3-Chloroallyl aldehyde in the cytosol. cis-3-Chloro-2-propene-1-ol:NAD+ oxidoreductase (EC 1.1.1.1), encoded by 1350466_._3_._peg_._1127 or 1350466_._3_._peg_._1979 or 1350466_._3_._peg_._2539 or 1350466_._3_._peg_._3335 or 1350466_._3_._peg_._575.

Flavone and flavonol biosynthesis
- S-Adenosyl-L-methionine + Apigenin <-> S-Adenosyl-homocysteine + H+ + Acacetin in the cytosol. S-Adenosyl-L-methionine:5,7,4'-trihydroxyflavone 4'-O-methyltransferase (EC 2.1.1.75), encoded by 1350466_._3_._peg_._2302 or 1350466_._3_._peg_._545.

rubber biosynthesis
- Isopentenyldiphosphate + Farnesyldiphosphate -> PPi + H+ + trans,trans,cis-Geranylgeranyl diphosphate in the cytosol. Farnesyl diphosphate:Isopentenyl diphosphate farnesyl cistransferase (EC 2.5.1.-), encoded by 1350466_._3_._peg_._326.

Nitrogen metabolism
- H2O + NADP + Nitrite <-> NADPH + H+ + Nitrate in the cytosol. nitrite:NADP+ oxidoreductase (EC 1.7.1.2, 1.7.1.3), encoded by 1350466_._3_._peg_._1522.

sophoraflavanone G biosynthesis
- DMAPP + Leachianone G <-> PPi + H+ + Sophoraflavanone G in the cytosol. dimethylallyl-diphosphate:leachianone-G 2''-dimethylallyltransferase (EC 2.5.1.71), encoded by 1350466_._3_._peg_._652.

galactitol degradation
- NAD + Galactitol 1-phosphate <-> NADH + L-Tagatose 6-phosphate in the cytosol. galactitol-1-phosphate:NAD+ oxidoreductase (EC 1.1.1.251), encoded by 1350466_._3_._peg_._1273.

glycerol degradation V
- Phosphoenolpyruvate + Glycerone <-> Pyruvate + Glycerone-phosphate in the cytosol. Phosphoenolpyruvate:glycerone phosphotransferase (EC 2.7.1.121), encoded by 1350466_._3_._peg_._1023 or 1350466_._3_._peg_._1023 or 1350466_._3_._peg_._1022 or (1350466_._3_._peg_._1020 or 1350466_._3_._peg_._1021).

Fatty Acid Degradation
- NAD + 1-Alcohol <-> NADH + H+ + RCHO in the cytosol. primary_alcohol:NAD+ oxidoreductase (EC 1.1.1.1, 1.1.1.71), encoded by 1350466_._3_._peg_._1127 or 1350466_._3_._peg_._1979 or 1350466_._3_._peg_._2539 or 1350466_._3_._peg_._3335 or 1350466_._3_._peg_._575.
- 2 Acetyl-CoA -> CoA + Acetoacetyl-CoA in the cytosol. Acetyl-CoA:acetyl-CoA C-acetyltransferase (EC 2.3.1.9), no gene assigned.

heterolactic fermentation
- NAD + 6-Phospho-D-gluconate <-> NADH + CO2 + D-Ribulose5-phosphate in the cytosol. rxn11040 (EC 1.1.1.343, 1.1.1.44), encoded by 1350466_._3_._peg_._2484 or 1350466_._3_._peg_._2673.

ATP biosynthesis
- ADP [cytosol] + Phosphate [cytosol] + 4 H+ [extracellular] <-> H2O [cytosol] + ATP [cytosol] + 3 H+ [cytosol]. F(1)-ATPase (EC 3.6.3.14, 7.1.2.2), encoded by 1350466_._3_._peg_._2380 and 1350466_._3_._peg_._2381 and 1350466_._3_._peg_._2382 and 1350466_._3_._peg_._2383.

D-Alanine metabolism
- L-Alanine <-> D-Alanine in the cytosol. alanine racemase (EC 5.1.1.1), encoded by 1350466_._3_._peg_._2428 or 1350466_._3_._peg_._2499.
- ATP + 2 D-Alanine -> ADP + Phosphate + H+ + Ala-Ala in the cytosol. D-AlanineD-Alanine ligase (ADP-forming) (EC 6.3.2.4), no gene assigned.

Citrate cycle (TCA cycle)
- L-Malate <-> H2O + Fumarate in the cytosol. (S)-malate hydro-lyase (fumarate-forming) (EC 4.2.1.2), encoded by 1350466_._3_._peg_._1803.

Lipopolysaccharide biosynthesis
- CTP + KDO -> PPi + H+ + CMP-KDO in the cytosol. CTP:3-deoxy-D-manno-octulosonate cytidylyltransferase (EC 2.7.7.38), encoded by 1350466_._3_._peg_._327.

superpathway of methylglyoxal degradation
- D-Lactate + Ubiquinone-8 -> Pyruvate + Ubiquinol-8 in the cytosol. D-lactate dehydrogenase (EC 1.1.-.-, 1.1.2.4, 1.1.5.-), encoded by 1350466_._3_._peg_._139 or 1350466_._3_._peg_._320.

aerobic respiration I (cytochrome c)
- NADH + H+ + Ubiquinone-8 -> NAD + Ubiquinol-8 in the cytosol. dihydronicotinamide adenine dinucleotide-coenzyme Q reductase (EC 1.6.5.2, 1.6.5.3, 1.6.5.9), encoded by 1350466_._3_._peg_._1110.

dibenzothiophene desulfurization
- H2O + 2'-Hydroxybiphenyl-2-sulfinate <-> Sulfite + 2-Biphenylol in the cytosol. 2'-hydroxybiphenyl-2-sulfinate sulfohydrolase (EC 3.13.1.3), encoded by 1350466_._3_._peg_._1027 or 1350466_._3_._peg_._1042 or 1350466_._3_._peg_._1045.

lactose degradation II
- H2O + 3-Ketolactose <-> beta-D-Glucose + 3-Keto-beta-D-galactose in the cytosol. 3-Ketolactose galactohydrolase (EC 3.2.1.23), encoded by 1350466_._3_._peg_._1705.

Carotenoid biosynthesis
- Violaxanthin <-> Neoxanthin in the cytosol. violaxanthin-neoxanthin isomerase (epoxide-opening) (EC 5.3.99.9), encoded by 1350466_._3_._peg_._1332 or 1350466_._3_._peg_._2306.
- 9'-cis-Neoxanthin <-> 9-cis-Violaxanthin in the cytosol. violaxanthin-neoxanthin isomerase (epoxide-opening) (EC 5.3.99.9), encoded by 1350466_._3_._peg_._1332 or 1350466_._3_._peg_._2306.

Cyanoamino acid metabolism
- (Z)-Phenylacetaldehyde oxime <-> H2O + Benzyl cyanide in the cytosol. (Z)-phenylacetaldehyde-oxime hydro-lyase (EC 4.99.1.7), encoded by 1350466_._3_._peg_._2428.

ophiobolin F biosynthesis
- Isopentenyldiphosphate + Geranylgeranyl diphosphate -> PPi + H+ + pendp in the cytosol. geranylgeranyl-diphosphate:isopentenyl-diphosphate transtransferase (EC 2.5.1.81), encoded by (1350466_._3_._peg_._1637 or 1350466_._3_._peg_._2605) or 1350466_._3_._peg_._1636.

Metabolism of xenobiotics by cytochrome P450
- NADH + H+ + Chloral hydrate <-> H2O + NAD + Trichloroethanol in the cytosol. Trichloroethanol:NAD+ oxidoreductase (EC 1.1.1.1), encoded by 1350466_._3_._peg_._1127 or 1350466_._3_._peg_._1979 or 1350466_._3_._peg_._2539 or 1350466_._3_._peg_._3335 or 1350466_._3_._peg_._575.

Glycosphingolipid biosynthesis - ganglio series
- CMP-N-acetylneuraminate + GM3 <-> CMP + H+ + GD3 in the cytosol. CMP-N-acetylneuraminate:alpha-N-acetylneuraminyl-2,3-beta-D-galactoside alpha-2,8-N-acetylneuraminyltransferase (EC 2.4.99.8), encoded by 1350466_._3_._peg_._631.
- H2O + GM1 <-> Galactose + GM2 in the cytosol. D-Galactosyl-N-acetyl-D-galactosaminyl-(N-acetylneuraminyl)-D- galactosyl-D-glucosylceramide galactohydrolase (EC 3.2.1.23), encoded by 1350466_._3_._peg_._1705.

Benzoate degradation
- H+ + 4-Carboxymuconolactone -> CO2 + 3-oxoadipate-enol-lactone in the cytosol. 4-Carboxymuconolactone carboxy-lyase (EC 4.1.1.44), encoded by 1350466_._3_._peg_._2331 or 1350466_._3_._peg_._2521.
- H2O + NADP + CO2 + Quinol -> NADPH + O2 + 2 H+ + 4-Hydroxybenzoate in the cytosol. 4-hydroxybenzoate,NADPH:oxygen oxidoreductase (1-hydroxylating, decarboxylating) (EC 1.14.13.64), no gene assigned.

L-methionine salvage from L-homocysteine
- Homocysteine + S-Methyl-L-methionine <-> 2 L-Methionine + H+ in the cytosol. S-methylmethionine homocysteine transmethylase (EC 2.1.1.10), encoded by 1350466_._3_._peg_._797.

Zeatin biosynthesis
- ATP + DMAPP <-> PPi + H+ + Isopentenyl-ATP in the cytosol. 2-Isopentenyl-diphosphate:ATP delta2-isopentenyltransferase (EC 2.5.1.-, 2.5.1.112), encoded by 1350466_._3_._peg_._3093.
- ADP + DMAPP <-> PPi + H+ + Isopentenyl-ADP in the cytosol. 2-Isopentenyl-diphosphate:ADP delta2-isopentenyltransferase (EC 2.5.1.-, 2.5.1.112), encoded by 1350466_._3_._peg_._3093.

L-lysine biosynthesis V
- NADPH + H+ + N2-Acetyl-L-aminoadipyl-delta-phosphate -> NADP + Phosphate + N2-Acetyl-L-aminoadipate semialdehyde in the cytosol. rxn04658 (EC 1.2.1.-), encoded by 1350466_._3_._peg_._2769.

Sesquiterpenoid and triterpenoid biosynthesis
- Farnesyldiphosphate <-> PPi + H+ + alpha-Farnesene in the cytosol. (2E,6E)-farnesyl-diphosphate lyase [(3E,6E)-alpha-farnesene-forming] (EC 4.2.3.46), encoded by 1350466_._3_._peg_._340.

Drug metabolism - other enzymes
- PRPP + 5-FU <-> PPi + 5-Fluorouridine monophosphate in the cytosol. 5-fluorouridine monophosphate:diphosphate phospho-alpha-D-ribosyl-transferase (EC 2.4.2.10), encoded by 1350466_._3_._peg_._825.
- H2O + H+ + 5'-Deoxy-5-fluorocytidine <-> NH3 + Doxifluridine in the cytosol. 5'-deoxy-5-fluorocytidine aminohydrolase (EC 3.5.4.5), encoded by 1350466_._3_._peg_._634.

Styrene degradation
- H2O + Acrylamide -> NH3 + Acrylate in the cytosol. AMID5 (EC 3.5.1.4), encoded by 1350466_._3_._peg_._1567.

C5-Branched dibasic acid metabolism
- CO2 + 2-Oxobutyrate <-> H+ + Methyloxaloacetate in the cytosol. methyloxaloacetate carboxy-lyase (2-oxobutanoate-forming) (EC 4.1.1.3), encoded by 1350466_._3_._peg_._512.

Tyrosine metabolism
- O2 + 2 p-hydroxyphenylpyruvate <-> 2 CO2 + 2 4-Hydroxyphenylacetate in the cytosol. 4-Hydroxyphenylpyruvate:oxygen oxidoreductase (decarboxylating) (EC 1.2.3.13), encoded by 1350466_._3_._peg_._119 or 1350466_._3_._peg_._121 or 1350466_._3_._peg_._1235 or 1350466_._3_._peg_._1237 or 1350466_._3_._peg_._902.
- NAD + 3,4-Dihydroxyphenylethyleneglycol <-> NADH + H+ + 3,4-Dihydroxymandelaldehyde in the cytosol. 3,4-Dihydroxyphenylethyleneglycol:NAD+ oxidoreductase (EC 1.1.1.1), encoded by 1350466_._3_._peg_._1127 or 1350466_._3_._peg_._1979 or 1350466_._3_._peg_._2539 or 1350466_._3_._peg_._3335 or 1350466_._3_._peg_._575.

sedoheptulose bisphosphate bypass
- ATP + Sedoheptulose7-phosphate <-> ADP + H+ + Sedoheptulose 1,7-bisphosphate in the cytosol. ATP:Sedoheptulose 7-phosphate 1-phosphotransferase (EC 2.7.1.11), encoded by 1350466_._3_._peg_._443 or (1350466_._3_._peg_._1676 or 1350466_._3_._peg_._772).

pentose phosphate pathway (oxidative branch) I
- NADP + D-glucose-6-phosphate <-> NADPH + H+ + 6-phospho-D-glucono-1-5-lactone in the cytosol. D-glucose-6-phosphate:NADP+ 1-oxidoreductase (EC 1.1.1.363, 1.1.1.49), encoded by 1350466_._3_._peg_._861.

superpathway of pentose and pentitol degradation
- D-Arabinonate <-> H2O + 2-Dehydro-3-deoxy-D-xylonate in the cytosol. D-Arabinonate hydro-lyase (EC 4.2.1.5), encoded by 1350466_._3_._peg_._999.

enterobacterial common antigen biosynthesis
- UDP-N-acetylglucosamine + Undecaprenylphosphate -> UMP + Undecaprenyl diphospho N-acetyl-glucosamine in the cytosol. UDP-N-acetyl-D-glucosamine:undecaprenyl-phosphate N-acetyl-D-glucosamine phosphotransferase (EC 2.7.8.33), no gene assigned.

L-leucine degradation I
- NAD + CoA + 4MOP -> NADH + CO2 + Isovaleryl-CoA in the cytosol. 4-methyl-2-oxopentanoate:NAD+ oxidoreductase (CoA-mehtylpropanoylating) (EC 1.2.1.25), no gene assigned.

superpathway of ergosterol biosynthesis I
- NADP + 2 PPi + H+ + Supraene -> NADPH + 2 Farnesyldiphosphate in the cytosol. Squalene synthase (EC 2.5.1.21), no gene assigned.

L-isoleucine degradation I
- NAD + CoA + 3MOP -> NADH + CO2 + 2-Methylbutyryl-CoA in the cytosol. (S)-3-methyl-2-oxopentanoate:NAD+ 2-oxidoreductase (CoA-methylbutanoylating) (EC 1.2.1.-, 1.2.1.25), no gene assigned.